One subsystem of Generated by homology with MetaCyc database (JunGeng/Microbiota-D3), a genome-scale metabolic model of Bacteroides ovatus: 4 reactions and 4 genes.

1. 3-dehydroquinate dehydratase, EC 4.2.1.10
   3-dehydroquinate <=> 3-dehydroshikimate + H2O  (system)
   Genes: aroQ
   Rhea 21099; KEGG R03084

2. shikimate 5-dehydrogenase;shikimate dehydrogenase, EC 1.1.1.25
   3-dehydroshikimate + NADPH + H+ => NADP+ + shikimate  (system)
   Genes: Bovatus_RS22025
   Rhea 17739; KEGG R02413

3. 5-enolpyruvoylshikimate-3-phosphate synthase;3-phosphoshikimate 1-carboxyvinyltransferase, EC 2.5.1.19
   phosphoenolpyruvate + shikimate 3-phosphate <=> 5-enolpyruvoyl-shikimate 3-phosphate + phosphate  (system)
   Genes: WP_004299289.1
   Rhea 21259; KEGG R03460

4. chorismate synthase, EC 4.2.3.5
   5-enolpyruvoyl-shikimate 3-phosphate => chorismate + phosphate  (system)
   Genes: aroC
   Rhea 21021; KEGG R01714

Subsystem: chorismate biosynthesis from 3-dehydroquinate